AGORA2 Streptococcus sanguinis ATCC 29667: Cell wall biosynthesis
Organism: Streptococcus sanguinis ATCC 29667
62 reactions and 40 genes.

1. R07384 (CDPEAS)
   CMP + 2 H+ + Plasmenylethanolamine <=> 1-Alkenyl-2-acylglycerol + CDP-ethanolamine(1-)  (cytosol)
   Genes: WP_002893527.1 or HMPREF8573_RS00250

2. CDP-glycerol polyglycerophosphate glycerophosphotransferase (CDPGLYCGPT)
   N-Acetyl-beta-D-mannosaminyl-1,4-N-acetyl-D- glucosaminyldiphosphoundecaprenol + 45 CDPglycerol <=> 45 CMP + 45 H+ + Prenol-45n teichoic acid  (cytosol)

3. D-alanine-polyphosphoribitol ligase (ALAPGPL)
   45 D-alanine + 45 ATP + Prenol-45n teichoic acid => 45 AMP + 45 H2O + 45 Diphosphate + Prenol-45n teichoic acid-alanine substituted  (cytosol)
   Genes: HMPREF8573_RS02385 and (HMPREF8573_RS02395 or dltC) and HMPREF8573_RS02400 and HMPREF8573_RS02390

4. Teichoic acid D-alanine substituted export (TECAAE)
   Peptidoglycan polymer (n-1 subunits) + Prenol-45n teichoic acid-alanine substituted <=> glycerol teichoic acid (n=45), linked, D-ala substituted + Undecaprenyl phosphate  (cytosol)

5. UDP-N-acetylglucosamine:undecaprenylphosphate N-acetylglucosamine -1-phosphate transferase (ACGAMT), EC 2.7.8.33
   UDP-N-acetyl-alpha-D-glucosamine(2-) + Undecaprenyl phosphate => UMP + Undecaprenyl diphospho N-acetyl-glucosamine  (cytosol)
   Genes: HMPREF8573_RS04760

6. Minor teichoic acid synthesis (n=30) (TECA4S)
   H2O + 30 UDP-N-acetyl-D-galactosamine(2-) + 30 UDPglucose <=> minor teichoic acid (acetylgalactosamine glucose phosphate, n=30) + 30 UDP + 30 UMP  (cytosol)

7. phospho-N-acetylmuramoyl-pentapeptide-transferase (gamma-glutamate) (PAPPT2), EC 2.7.8.13
   UDP-N-acetylmuramoyl-L-alanyl-gamma-D-glutamyl-L-lysyl-D-alanyl-D-alanine + Undecaprenyl phosphate => Undecaprenyl-diphospho-N-acetylmuramoyl-L-alanyl-gamma-D-glutamyl-L-lysyl-D-alanyl-D-alanine + UMP  (cytosol)
   Genes: HMPREF8573_RS00250 or WP_002893527.1

8. UDP-N-acetylglucosamine-N-acetylmuramyl-(pentapeptide)pyrophosphoryl-undecaprenol N-acetylglucosamine transferase (UAGPT2), EC 2.4.1.227
   Undecaprenyl-diphospho-N-acetylmuramoyl-L-alanyl-gamma-D-glutamyl-L-lysyl-D-alanyl-D-alanine + UDP-N-acetyl-alpha-D-glucosamine(2-) => H+ + Undecaprenyl-diphospho-N-acetylmuramoyl-(N-acetylglucosamine)-L-alanyl-gamma-D-glutamyl-L-lysyl-D-alanyl-D-alanine + UDP  (cytosol)
   Genes: WP_002925569.1 or HMPREF8573_RS05765

9. glutamine synthetase (uaaGgla) (GLNSP2), EC 6.3.1.2
   ATP + Ammonium + Undecaprenyl-diphospho-N-acetylmuramoyl-(N-acetylglucosamine)-L-alanyl-gamma-D-glutamyl-L-lysyl-D-alanyl-D-alanine => ADP + H+ + phosphate + Undecaprenyl-diphospho-N-acetylmuramoyl-(N-acetylglucosamine)-L-alanyl-D-isoglutaminyl-L-lysyl-D-alanyl-D-alanine  (cytosol)
   Genes: HMPREF8573_RS01265

10. phospho-N-acetylmuramoyl-pentapeptide-transferase (meso-2,6-diaminopimelate) (PAPPT3), EC 2.7.8.13
   Undecaprenyl phosphate + UDP-N-acetylmuramoyl-L-alanyl-D-glutamyl-meso-2,6-diaminopimeloyl-D-alanyl-D-alanine => Undecaprenyl-diphospho-N-acetylmuramoyl-L-alanyl-D-glutamyl-meso-2,6-diaminopimeloyl-D-alanyl-D-alanine + UMP  (cytosol)
   Genes: HMPREF8573_RS00250 or WP_002893527.1

11. UDP-N-acetylglucosamine-N-acetylmuramyl-(pentapeptide)pyrophosphoryl-undecaprenol N-acetylglucosamine transferase (UAGPT3), EC 2.4.1.227
   UDP-N-acetyl-alpha-D-glucosamine(2-) + Undecaprenyl-diphospho-N-acetylmuramoyl-L-alanyl-D-glutamyl-meso-2,6-diaminopimeloyl-D-alanyl-D-alanine => H+ + Undecaprenyl-diphospho-N-acetylmuramoyl-(N-acetylglucosamine)-L-ala-D-glu-meso-2,6-diaminopimeloyl-D-ala-D-ala + UDP  (cytosol)
   Genes: WP_002925569.1 or HMPREF8573_RS05765

12. glutamine synthetase (uaagmda) (GLNSP3), EC 6.3.1.2
   ATP + Ammonium + Undecaprenyl-diphospho-N-acetylmuramoyl-(N-acetylglucosamine)-L-ala-D-glu-meso-2,6-diaminopimeloyl-D-ala-D-ala => ADP + H+ + phosphate + Undecaprenyl-diphospho-N-acetylmuramoyl-(N-acetylglucosamine)-L-alanyl-D-glutaminyl-meso-2,6-diaminopimeloyl-D-alanyl-D-alanine  (cytosol)
   Genes: HMPREF8573_RS01265

13. Peptidoglycan subunit synthesis (PEPGLY)
   Peptidoglycan polymer (n-1 subunits) + H+ + Undecaprenyl-diphospho-N-acetylmuramoyl-(N-acetylglucosamine)-L-ala-D-glu-meso-2,6-diaminopimeloyl-D-ala-D-ala => Peptidoglycan polymer (n subunits) + CO2 + Undecaprenyl diphosphate  (cytosol)
   Genes: HMPREF8573_RS03455 or HMPREF8573_RS00200 or HMPREF8573_RS01825

14. undecaprenyl-diphosphatase (UDCPDP), EC 3.6.1.27
   H2O + Undecaprenyl diphosphate => H+ + phosphate + Undecaprenyl phosphate  (cytosol)
   Genes: WP_002898872.1 or HMPREF8573_RS04750

15. Teichoic acid glucose substituted export (TECAGE)
   Peptidoglycan polymer (n-1 subunits) + Prenol-45n teichoic acid-glucose substituted <=> glycerol teichoic acid (n=45), linked, glucose substituted + Undecaprenyl phosphate  (cytosol)

16. Teichoic acid unsubstituted export (TECAUE)
   Peptidoglycan polymer (n-1 subunits) + Prenol-45n teichoic acid <=> glycerol teichoic acid (n=45), linked, unsubstituted + Undecaprenyl phosphate  (cytosol)

17. Polyglycerol-phosphate alpha-glucosyltransferase (PGPGT)
   Prenol-45n teichoic acid + 45 UDPglucose <=> 45 H+ + Prenol-45n teichoic acid-glucose substituted + 45 UDP  (cytosol)

18. Ethanolamine ammonia-lyase (ETHAAL), EC 4.3.1.7
   Ethanolamine => Acetaldehyde + Ammonium  (cytosol)
   Genes: HMPREF8573_RS05250 or HMPREF8573_RS05255 or (HMPREF8573_RS02980 or WP_002926474.1)

19. Ethanolamine phosphorylase (ETHAP), EC 4.99.1.-
   Ethanolamine + phosphate => (2-Aminoethyl)phosphonate + Hydrogen peroxide  (cytosol)
   Genes: HMPREF8573_RS05030

20. glucosamine-1-phosphate N-acetyltransferase (G1PACT), EC 2.3.1.157
   Acetyl-CoA + D-Glucosamine 1-phosphate => N-Acetyl-D-glucosamine 1-phosphate + CoA + H+  (cytosol)
   Genes: 997356.4.167_5_4.peg

21. glutamine synthetase (uaaAgld) (GLNSP1), EC 6.3.1.2
   ATP + Ammonium + Undecaprenyl-diphospho-N-acetylmuramoyl-(N-acetylglucosamine)-L-alanyl-D-glutamyl-L-lysyl-D-alanyl-D-alanine => ADP + H+ + phosphate + Undecaprenyl-diphospho-N-acetylmuramoyl-(N-acetylglucosamine)-L-alanyl-D-glutaminyl-L-lysyl-D-alanyl-D-alanine  (cytosol)
   Genes: HMPREF8573_RS01265

22. Hexadecanoyl(palmitoyl)-glycerol-3-phosphate O-acyltransferase (HDG3PACT)
   Glycerol 3-phosphate + fa6coa,Iso-C16:0 CoA Isohexadecanoyl-CoA <=> 1-hexadecanoyl-sn-glycerol 3-phosphate + CoA  (cytosol)
   Genes: WP_002912552.1 or (HMPREF8573_RS02900 and HMPREF8573_RS08555)

23. isoheptadecanoyl-UDP-glucosyltransferase (monoglucosyl) (IHDUDPMG)
   1,2-Diisoheptadecanoyl-sn-glycerol + UDPglucose <=> H+ + Monoglucosyl-1,2 diisoheptadecanoylglycerol + UDP  (cytosol)

24. isoheptadecanoyl-UDP-glucosyltransferase (diglucosyl) (IHDUDPG)
   Monoglucosyl-1,2 diisoheptadecanoylglycerol + UDPglucose <=> Diglucosyl-1,2 diisoheptadecanoylglycerol + H+ + UDP  (cytosol)

25. isoheptadecanoyl-lipoteichoic acid synthesis (n=24), linked, unsubstituted (TECA1SI17), EC 2.7.8.12
   24 CDPglycerol + Diglucosyl-1,2 diisoheptadecanoylglycerol <=> 24 CMP + 24 H+ + Isoheptadecanoyllipoteichoic acid (n=24), linked, unsubstituted  (cytosol)

26. Isoheptadecanoyl-lipoteichoic acid synthesis n=24 linked glucose substituted (TECA2SI17)
   Isoheptadecanoyllipoteichoic acid (n=24), linked, unsubstituted + 24 UDPglucose <=> 24 H+ + Isoheptadecanoyllipoteichoic acid (n=24), linked, glucose substituted + 24 UDP  (cytosol)

27. Isoheptadecanoyl-lipoteichoic acid synthesis n=24 unlinked D-alanine substituted (TECA3SI17)
   24 D-alanine + 24 ATP + Isoheptadecanoyllipoteichoic acid (n=24), linked, unsubstituted => 24 AMP + 24 H2O + Isoheptadecanoyllipoteichoic acid (n=24), linked, D-alanine substituted + 24 Diphosphate  (cytosol)
   Genes: HMPREF8573_RS02400

28. isoheptadecanoyl-lipoteichoic acid synthesis (n=24), linked, N-acetylglucosamine substituted (TECA5SI17), EC 2.7.8.-
   Isoheptadecanoyllipoteichoic acid (n=24), linked, unsubstituted + 24 UDP-N-acetyl-alpha-D-glucosamine(2-) <=> 24 H+ + Isoheptadecanoyllipoteichoic acid (n=24), linked, N-acetyl-D-glucosamine + 24 UDP  (cytosol)
   Genes: HMPREF8573_RS04760

29. phosphoglucosamine mutase (PGAMT), EC 5.4.2.10
   D-Glucosamine 1-phosphate <=> D-Glucosamine 6-phosphate  (cytosol)
   Genes: 997356.4.1013_3.peg

30. Stearoyl-glycerol-3-phosphate O-acyltransferase (SGAT)
   Glycerol 3-phosphate + Stearoyl-CoA (n-C18:0CoA) => 1-octadecanoyl-sn-glycerol 3-phosphate + CoA  (cytosol)
   Genes: WP_002912552.1 or (HMPREF8573_RS02900 and HMPREF8573_RS08555)

31. Stearoyl-UDP-glucosyltransferase monoglucosyl (SUDPMGT)
   1,2-Diacyl-sn-glycerol (dioctadecanoyl, n-C18:0) + UDPglucose => H+ + Monoglucosyl-1,2 distearoylglycerol + UDP  (cytosol)

32. Stearoyl-UDP-glucosyltransferase diglucosyl (SUDPDGT)
   Monoglucosyl-1,2 distearoylglycerol + UDPglucose => Diglucosyl-1,2 distearoylglycerol + H+ + UDP  (cytosol)

33. stearoyl-lipoteichoic acid synthesis (n=24), linked, unsubstituted (TECA1S180), EC 2.7.8.12
   24 CDPglycerol + Diglucosyl-1,2 distearoylglycerol <=> 24 CMP + 24 H+ + Stearoyllipoteichoic acid (n=24), linked, unsubstituted  (cytosol)

34. Stearoyl-lipoteichoic acsd synthesis n=24 linked glucose substituted (TECA2S180)
   Stearoyllipoteichoic acid (n=24), linked, unsubstituted + 24 UDPglucose <=> 24 H+ + Stearoyllipoteichoic acid (n=24), linked, glucose substituted + 24 UDP  (cytosol)

35. Stearoyl-lipoteichoic acid synthesis n=24 unlinked D-alanine substituted (TECA3S180)
   24 D-alanine + 24 ATP + Stearoyllipoteichoic acid (n=24), linked, unsubstituted => 24 AMP + 24 H2O + 24 Diphosphate + Stearoyllipoteichoic acid (n=24), linked, D-alanine substituted  (cytosol)
   Genes: HMPREF8573_RS02400

36. stearoyl-lipoteichoic acid synthesis (n=24), linked, N-acetylglucosamine substituted (TECA5S180), EC 2.7.8.-
   Stearoyllipoteichoic acid (n=24), linked, unsubstituted + 24 UDP-N-acetyl-alpha-D-glucosamine(2-) <=> 24 H+ + Stearoyllipoteichoic acid (n=24), linked, N-acetyl-D-glucosamine + 24 UDP  (cytosol)
   Genes: HMPREF8573_RS04760

37. Tetradecanoyl-CoA(myristoyl)-glycerol-3-phosphate O-acyltransferase (TDG3PACT)
   Glycerol 3-phosphate + Tetradecanoyl-CoA (n-C14:0CoA) <=> 1-tetradecanoyl-sn-glycerol 3-phosphate + CoA  (cytosol)
   Genes: WP_002912552.1 or (HMPREF8573_RS02900 and HMPREF8573_RS08555)

38. DTDP-4-Dehydrorhamnose 3, 5-Epimerase (TDPDRE), EC 5.1.3.13
   dTDP-4-dehydro-6-deoxy-alpha-D-glucose(2-) => dTDP-4-dehydro-6-deoxy-L-mannose(2-)  (cytosol)
   Genes: HMPREF8573_RS09405 or WP_032908135.1

39. anteisoheptadecanoyl-lipoteichoic acid synthesis (n=24), linked, unsubstituted (TECA1SAI17), EC 2.7.8.12
   24 CDPglycerol + Diglucosyl-1,2 dianteisoheptadecanoylglycerol <=> Anteisoheptadecanoyllipoteichoic acid (n=24), linked, unsubstituted + 24 CMP + 24 H+  (cytosol)

40. Anteisoheptadecanoyl-lipoteichoic acid synthesis n=24 linked glucose substituted (TECA2SAI17)
   Anteisoheptadecanoyllipoteichoic acid (n=24), linked, unsubstituted + 24 UDPglucose <=> Anteisoheptadecanoyllipoteichoic acid (n=24), linked, glucose substituted + 24 H+ + 24 UDP  (cytosol)

41. Anteisoheptadecanoyl-lipoteichoic acid synthesis n=24 unlinked D-alanine substituted (TECA3SAI17)
   Anteisoheptadecanoyllipoteichoic acid (n=24), linked, unsubstituted + 24 D-alanine + 24 ATP => Anteisoheptadecanoyllipoteichoic acid (n=24), linked, D-alanine substituted + 24 AMP + 24 H2O + 24 Diphosphate  (cytosol)
   Genes: HMPREF8573_RS02400

42. anteisoheptadecanoyl-lipoteichoic acid synthesis (n=24), linked, N-acetylglucosamine substituted (TECA5SAI17), EC 2.7.8.-
   Anteisoheptadecanoyllipoteichoic acid (n=24), linked, unsubstituted + 24 UDP-N-acetyl-alpha-D-glucosamine(2-) <=> Anteisoheptadecanoyllipoteichoic acid (n=24), linked, N-acetyl-D-glucosamine + 24 H+ + 24 UDP  (cytosol)
   Genes: HMPREF8573_RS04760

43. Myristoyl-lipoteichoic acid synthesis n=24 unlinked D-alanine substituted (TECA3S140)
   24 D-alanine + 24 ATP + Myristoyllipoteichoic acid (n=24), linked, unsubstituted => 24 AMP + 24 H2O + Myristoyllipoteichoic acid (n=24), linked, D-alanine substituted + 24 Diphosphate  (cytosol)
   Genes: HMPREF8573_RS02400

44. Palmitoyl-lipoteichoic acid synthesis n=24 unlinked D-alanine substituted (TECA3S160)
   24 D-alanine + 24 ATP + Palmitoyllipoteichoic acid (n=24), linked, unsubstituted => 24 AMP + 24 H2O + Palmitoyllipoteichoic acid (n=24), linked, D-alanine substituted + 24 Diphosphate  (cytosol)
   Genes: HMPREF8573_RS02400

45. Anteisopentadecanoyl-lipoteichoic acid synthesis n=24 unlinked D-alanine substituted (TECA3SAI15)
   Anteisopentadecanoyllipoteichoic acid (n=24), linked, unsubstituted + 24 D-alanine + 24 ATP => Anteisopentadecanoyllipoteichoic acid (n=24), linked, D-alanine substituted + 24 AMP + 24 H2O + 24 Diphosphate  (cytosol)
   Genes: HMPREF8573_RS02400

46. Isotetradecanoyl-lipoteichoic acid synthesis n=24 unlinked D-alanine substituted (TECA3SI14)
   24 D-alanine + 24 ATP + Isotetradecanoyllipoteichoic acid (n=24), linked, unsubstituted => 24 AMP + 24 H2O + Isotetradecanoyllipoteichoic acid (n=24), linked, D-alanine substituted + 24 Diphosphate  (cytosol)
   Genes: HMPREF8573_RS02400

47. Isopentadecanoyl-lipoteichoic acid synthesis n=24 unlinked D-alanine substituted (TECA3SI15)
   24 D-alanine + 24 ATP + Isopentadecanoyllipoteichoic acid (n=24), linked, unsubstituted => 24 AMP + 24 H2O + Isopentadecanoyllipoteichoic acid (n=24), linked, D-alanine substituted + 24 Diphosphate  (cytosol)
   Genes: HMPREF8573_RS02400

48. Isohexadecanoyl-lipoteichoic acid synthesis n=24 unlinked D-alanine substituted (TECA3SI16)
   24 D-alanine + 24 ATP + Isohexadecanoyllipoteichoic acid (n=24), linked, unsubstituted => 24 AMP + 24 H2O + Isohexadecanoyllipoteichoic acid (n=24), linked, D-alanine substituted + 24 Diphosphate  (cytosol)
   Genes: HMPREF8573_RS02400

49. myristoyl-lipoteichoic acid synthesis (n=24), linked, N-acetylglucosamine substituted (TECA5S140), EC 2.7.8.-
   Myristoyllipoteichoic acid (n=24), linked, unsubstituted + 24 UDP-N-acetyl-alpha-D-glucosamine(2-) <=> 24 H+ + Myristoyllipoteichoic acid (n=24), linked, N-acetyl-D-glucosamine + 24 UDP  (cytosol)
   Genes: HMPREF8573_RS04760

50. palmitoyl-lipoteichoic acid synthesis (n=24), linked, N-acetylglucosamine substituted (TECA5S160), EC 2.7.8.-
   Palmitoyllipoteichoic acid (n=24), linked, unsubstituted + 24 UDP-N-acetyl-alpha-D-glucosamine(2-) <=> 24 H+ + Palmitoyllipoteichoic acid (n=24), linked, N-acetyl-D-glucosamine + 24 UDP  (cytosol)
   Genes: HMPREF8573_RS04760

51. anteisopentadecanoyl-lipoteichoic acid synthesis (n=24), linked, N-acetylglucosamine substituted (TECA5SAI15), EC 2.7.8.-
   Anteisopentadecanoyllipoteichoic acid (n=24), linked, unsubstituted + 24 UDP-N-acetyl-alpha-D-glucosamine(2-) <=> Anteisopentadecanoyllipoteichoic acid (n=24), linked, N-acetyl-D-glucosamine + 24 H+ + 24 UDP  (cytosol)
   Genes: HMPREF8573_RS04760

52. isotetradecanoyl-lipoteichoic acid synthesis (n=24), linked, N-acetylglucosamine substituted (TECA5SI14), EC 2.7.8.-
   Isotetradecanoyllipoteichoic acid (n=24), linked, unsubstituted + 24 UDP-N-acetyl-alpha-D-glucosamine(2-) <=> 24 H+ + Isotetradecanoyllipoteichoic acid (n=24), linked, N-acetyl-D-glucosamine + 24 UDP  (cytosol)
   Genes: HMPREF8573_RS04760

53. isopentadecanoyl-lipoteichoic acid synthesis (n=24), linked, N-acetylglucosamine substituted (TECA5SI15), EC 2.7.8.-
   Isopentadecanoyllipoteichoic acid (n=24), linked, unsubstituted + 24 UDP-N-acetyl-alpha-D-glucosamine(2-) <=> 24 H+ + Isopentadecanoyllipoteichoic acid (n=24), linked, N-acetyl-D-glucosamine + 24 UDP  (cytosol)
   Genes: HMPREF8573_RS04760

54. isohexadecanoyl-lipoteichoic acid synthesis (n=24), linked, N-acetylglucosamine substituted (TECA5SI16), EC 2.7.8.-
   Isohexadecanoyllipoteichoic acid (n=24), linked, unsubstituted + 24 UDP-N-acetyl-alpha-D-glucosamine(2-) <=> 24 H+ + Isohexadecanoyllipoteichoic acid (n=24), linked, N-acetyl-D-glucosamine + 24 UDP  (cytosol)
   Genes: HMPREF8573_RS04760

55. UDP-N-acetylenolpyruvoylglucosamine reductase (UAPGR), EC 1.1.1.158
   H+ + NADPH + UDP-N-acetyl-3-O-(1-carboxyvinyl)-D-glucosamine => NADP+ + UDP-N-acetylmuramate  (cytosol)
   Genes: HMPREF8573_RS07635 or WP_032908208.1 or WP_002924952.1

56. UDP-N-acetylmuramoyl-L-alanine synthetase (UAMAS), EC 6.3.2.8
   L-alanine + ATP + UDP-N-acetylmuramate => ADP + H+ + phosphate + UDP-N-acetylmuramoyl-L-alanine  (cytosol)
   Genes: HMPREF8573_RS11395

57. UDP-N-acetylmuramoyl-L-alanyl-D-glutamate synthetase (UAMAGS), EC 6.3.2.9
   ATP + D-Glutamate + UDP-N-acetylmuramoyl-L-alanine => ADP + H+ + phosphate + UDP-N-acetylmuramoyl-L-alanyl-D-glutamate  (cytosol)
   Genes: HMPREF8573_RS05760 or WP_032908217.1

58. UDP-N-acetylmuramoyl-L-alanyl-D-glutamate:L-lysine ligase (AMAGLL)
   ATP + L-lysine + UDP-N-acetylmuramoyl-L-alanyl-D-glutamate <=> ADP + H+ + phosphate + UDP-N-acetylmuramoyl-L-alanyl-alpha-D-glutamyl-L-lysine  (cytosol)
   Genes: WP_002926247.1 or HMPREF8573_RS03740

59. UDP-N-acetylmuramoyl-L-alanyl-D-glutamyl-meso-2,6-diaminopimelate synthetase (UAAGDS), EC 6.3.2.13
   meso-2,6-Diaminoheptanedioate + ATP + UDP-N-acetylmuramoyl-L-alanyl-D-glutamate => ADP + H+ + phosphate + UDP-N-acetylmuramoyl-L-alanyl-D-gamma-glutamyl-meso-2,6-diaminopimelate  (cytosol)
   Genes: WP_002923603.1 or DQM63_RS08355

60. UDP-N-acetylmuramoyl-L-alanyl-D-glutamyl-meso-2,6-diaminopimeloyl-D-alanyl-D-alanine synthetase (UGMDDS), EC 6.3.2.15
   D-Alanyl-D-alanine + ATP + UDP-N-acetylmuramoyl-L-alanyl-D-gamma-glutamyl-meso-2,6-diaminopimelate => ADP + H+ + phosphate + UDP-N-acetylmuramoyl-L-alanyl-D-glutamyl-meso-2,6-diaminopimeloyl-D-alanyl-D-alanine  (cytosol)

61. Undecaprenyl diphosphate synthase (UDCPDPS), EC 2.5.1.31
   Farnesyl diphosphate + 8 Isopentenyl diphosphate => 8 Diphosphate + Undecaprenyl diphosphate  (cytosol)
   Genes: HMPREF8573_RS04185

62. URFGTT, EC 2.1.1.-
   2-Octaprenyl-6-methoxy-1,4-benzoquinone + S-Adenosyl-L-methionine => 2-Octaprenyl-3-methyl-6-methoxy-1,4-benzoquinone + S-Adenosyl-L-homocysteine + H+  (cytosol)
   Genes: 997356.4.1935_13.peg

Genes: HMPREF8573_RS04760, HMPREF8573_RS02385, HMPREF8573_RS02395, dltC, HMPREF8573_RS02400, HMPREF8573_RS02390, WP_002926247.1, HMPREF8573_RS03740, WP_002893527.1, HMPREF8573_RS00250, HMPREF8573_RS05250, HMPREF8573_RS05255, HMPREF8573_RS02980, WP_002926474.1, HMPREF8573_RS05030, 997356.4.167_5_4.peg, HMPREF8573_RS01265, WP_002912552.1, HMPREF8573_RS02900, HMPREF8573_RS08555, HMPREF8573_RS03455, HMPREF8573_RS00200, HMPREF8573_RS01825, 997356.4.1013_3.peg, HMPREF8573_RS09405, WP_032908135.1, WP_002923603.1, DQM63_RS08355, WP_002925569.1, HMPREF8573_RS05765, HMPREF8573_RS05760, WP_032908217.1, HMPREF8573_RS11395, HMPREF8573_RS07635, WP_032908208.1, WP_002924952.1, WP_002898872.1, HMPREF8573_RS04750, HMPREF8573_RS04185, 997356.4.1935_13.peg